Pyruvate metabolism - Bifidobacterium breve 12L
KEGG pathway bbre00620
Organism: Bifidobacterium breve 12L (Prokaryotes > Bacteria > Actinomycetota > Bifidobacterium)
Genes are placed on KEGG's reference pathway by orthology. The organism may not use every step.
Class: Metabolism > Carbohydrate metabolism

Phosphate acetyltransferase-acetate kinase pathway, acetyl-CoA => acetate (module M00579, complete in this genome)
1) Acetyl-CoA <=> Acetyl phosphate. Acetyl-CoA + Orthophosphate <=> CoA + Acetyl phosphate (R00230, EC 2.3.1.8). Catalysed by phosphate acetyltransferase: pta (B12L_0697).
2) Acetyl phosphate <=> Acetate. ATP + Acetate <=> ADP + Acetyl phosphate (R00315, EC 2.7.2.1). Catalysed by acetate kinase: B12L_0696.

Further reactions
Enzyme N6-(dihydrolipoyl)lysine <=> Enzyme N6-(lipoyl)lysine. Enzyme N6-(dihydrolipoyl)lysine + NAD+ <=> Enzyme N6-(lipoyl)lysine + NADH + H+ (R07618, EC 1.8.1.4). Catalysed by dihydrolipoyl dehydrogenase: B12L_0590.
Phosphoenolpyruvate => Oxaloacetate. Orthophosphate + Oxaloacetate <=> H2O + Phosphoenolpyruvate + CO2 (R00345, EC 4.1.1.31). Catalysed by phosphoenolpyruvate carboxylase: B12L_0042.
Phosphoenolpyruvate => Pyruvate. ATP + Pyruvate <=> ADP + Phosphoenolpyruvate (R00200, EC 2.7.1.40). Catalysed by pyruvate kinase: pyk (B12L_0681).
Acetyl phosphate => Acetate. Acetyl phosphate + H2O <=> Acetate + Orthophosphate (R00317, EC 3.6.1.7). Catalysed by acylphosphatase: B12L_1232.
Acetyl-CoA + Formate <=> Pyruvate. Acetyl-CoA + Formate <=> CoA + Pyruvate (R00212, EC 2.3.1.54). Catalysed by formate C-acetyltransferase: pflB (B12L_0726).
Acetyl-CoA => Malonyl-CoA. ATP + Acetyl-CoA + HCO3- <=> ADP + Orthophosphate + Malonyl-CoA (R00742, EC 6.4.1.2). Catalysed by acetyl-CoA/propionyl-CoA/long-chain acyl-CoA carboxylase, biotin carboxylase, biotin carboxyl carrier protein: B12L_1651.
Acetyl-CoA => alpha-Isopropylmalate. alpha-Isopropylmalate + CoA <=> Acetyl-CoA + 3-Methyl-2-oxobutanoic acid + H2O (R01213, EC 2.3.3.13). Catalysed by 2-isopropylmalate synthase: leuA (B12L_0159).
Phosphoenolpyruvate => Pyruvate. Nucleoside triphosphate + Pyruvate <=> NDP + Phosphoenolpyruvate (R02320, EC 2.7.1.40). Catalysed by pyruvate kinase: pyk.
(S)-Lactate <=> Pyruvate. (S)-Lactate + NAD+ <=> Pyruvate + NADH + H+ (R00703, EC 1.1.1.27). Catalysed by L-lactate dehydrogenase: B12L_1219, B12L_0917.
Acetaldehyde <=> Acetyl-CoA. Acetaldehyde + CoA + NAD+ <=> Acetyl-CoA + NADH + H+ (R00228, EC 1.2.1.10). Catalysed by acetaldehyde dehydrogenase / alcohol dehydrogenase: adhE (B12L_1573).
Acetaldehyde <=> Acetate. Acetaldehyde + NAD+ + H2O <=> Acetate + NADH + H+ (R00710, EC 1.2.1.3). Catalysed by aldehyde dehydrogenase (NAD+): B12L_0497.
Ethanol <=> Acetaldehyde. Ethanol + NAD+ <=> Acetaldehyde + NADH + H+ (R00754, EC 1.1.1.1). Catalysed by acetaldehyde dehydrogenase / alcohol dehydrogenase: adhE.
(R)-S-Lactoylglutathione <=> Methylglyoxal. (R)-S-Lactoylglutathione <=> Glutathione + Methylglyoxal (R02530, EC 4.4.1.5). Catalysed by lactoylglutathione lyase: B12L_1578.

Modules complete in this genome
Phosphate acetyltransferase-acetate kinase pathway, acetyl-CoA => acetate (M00579)
